One subsystem of iAL1080 - Vreelandella boliviensis LC1 genome-scale metabolic model (liandut/iAL1080_ModelQCer), a genome-scale metabolic model of Vreelandella boliviensis LC1: 4 reactions and 2 genes.
The model file names no subsystems; reactions are grouped by the subsystem or pathway that their identifiers have in BiGG, VMH, KEGG or MetaCyc, so a group may be only a fragment of its pathway.

- Dodecanoyl-ACP (n-C12:0ACP) + 2 H+ + Malonyl-[acyl-carrier protein] + NADPH → Acyl carrier protein + CO2 + H2O + NADP+ + Cis-tetradec-7-enoyl-[acyl-carrier protein] (n-C14:1) in the cytosol. Fatty acid biosynthesis (n-C14:1) (EC 1.1.1.36), encoded by EHJ93844_1.
- Acetyl-CoA + 23 H+ + 8 Malonyl CoA + 16 NADPH → 8 CO2 + 9 CoA + 7 H2O + 16 NADP+ + Octadecanoate (n-C18:0) in the cytosol. B-ketoacyl synthetase (octadecanoate) (EC 2.3.1.41), encoded by EHJ94110_1.
- Acetyl-CoA + 22 H+ + 8 Malonyl CoA + 15 NADPH → 8 CO2 + 9 CoA + 7 H2O + 15 NADP+ + Octadecenoate (n-C18:1) in the cytosol. B-ketoacyl synthetase (n-C18:1) (EC 1.1.1.36), encoded by EHJ93844_1.
- Acetyl-CoA + 19 H+ + 7 Malonyl CoA + 13 NADPH → 7 CO2 + 8 CoA + 6 H2O + Hexadecenoate (n-C16:1) + 13 NADP+ in the cytosol. B-ketoacyl synthetase (n-C16:1) (EC 1.1.1.36), encoded by EHJ93844_1.

Genes: EHJ93844_1, EHJ94110_1

Subsystem: Fatty acid synthesis